filtered-Reactions.tbl (DriesClose/Validation-PaRMMoSaHN): linustatin bioactivation
Organism: an organism or community that the file does not name
15 reactions and 7 genes.

1. cellobiose glucohydrolase, EC 3.2.1.21
   H2O + CELB -> 2 beta-D-Glucose  (cytosol)
   Genes: MAHDIM_01490 or MAHDIM_02715 or MAHDIM_04840 or MAHDIM_07670 or MAHDIM_07930 or MAHDIM_08090 or MAHDIM_09415

2. cellobiose glucohydrolase, EC 3.2.1.21
   H2O + CELB -> 2 D-Glucose  (cytosol)
   Genes: MAHDIM_01490 or MAHDIM_02715 or MAHDIM_04840 or MAHDIM_07670 or MAHDIM_07930 or MAHDIM_08090 or MAHDIM_09415

3. beta-glucosidase (methyl-alpha-D-glucoside), EC 3.2.1.21
   H2O + alpha-Methyl-D-glucoside <-> D-Glucose + Methanol  (cytosol)
   Genes: MAHDIM_01490 or MAHDIM_02715 or MAHDIM_04840 or MAHDIM_07670 or MAHDIM_07930 or MAHDIM_08090 or MAHDIM_09415

4. beta-glucosidase, EC 3.2.1.21
   H2O + beta-Methylglucoside <-> D-Glucose + Methanol  (cytosol)
   Genes: MAHDIM_01490 or MAHDIM_02715 or MAHDIM_04840 or MAHDIM_07670 or MAHDIM_07930 or MAHDIM_08090 or MAHDIM_09415

5. beta-D-Glucosyl-2-coumarinate glucohydrolase, EC 3.2.1.21
   H2O + beta-D-Glucosyl-2-coumarinate -> D-Glucose + 2-Coumarinate  (cytosol)
   Genes: MAHDIM_01490 or MAHDIM_02715 or MAHDIM_04840 or MAHDIM_07670 or MAHDIM_07930 or MAHDIM_08090 or MAHDIM_09415

6. D-Glucoside glucohydrolase, EC 3.2.1.21
   H2O + D-Glucoside -> D-Glucose + ROH  (cytosol)
   Genes: MAHDIM_01490 or MAHDIM_02715 or MAHDIM_04840 or MAHDIM_07670 or MAHDIM_07930 or MAHDIM_08090 or MAHDIM_09415

7. Cyanoglycoside glucohydrolase, EC 3.2.1.21
   H2O + Cyanoglycoside -> D-Glucose + Cyanohydrin  (cytosol)
   Genes: MAHDIM_01490 or MAHDIM_02715 or MAHDIM_04840 or MAHDIM_07670 or MAHDIM_07930 or MAHDIM_08090 or MAHDIM_09415

8. cellobiose glucohydrolase, EC 3.2.1.21
   H2O + beta-Cellobiose -> 2 beta-D-Glucose  (cytosol)
   Genes: MAHDIM_01490 or MAHDIM_02715 or MAHDIM_04840 or MAHDIM_07670 or MAHDIM_07930 or MAHDIM_08090 or MAHDIM_09415

9. cellobiose glucohydrolase, EC 3.2.1.21
   H2O + alpha-Cellobiose -> 2 ALPHA-D-GLUCOSE  (cytosol)
   Genes: MAHDIM_01490 or MAHDIM_02715 or MAHDIM_04840 or MAHDIM_07670 or MAHDIM_07930 or MAHDIM_08090 or MAHDIM_09415

10. Cyanoglycoside glucohydrolase, EC 3.2.1.21
   H2O + Cyanoglycoside -> beta-D-Glucose + Cyanohydrin  (cytosol)
   Genes: MAHDIM_01490 or MAHDIM_02715 or MAHDIM_04840 or MAHDIM_07670 or MAHDIM_07930 or MAHDIM_08090 or MAHDIM_09415

11. Cyanoglycoside glucohydrolase, EC 3.2.1.21
   H2O + Cyanoglycoside -> Cyanohydrin + ALPHA-D-GLUCOSE  (cytosol)
   Genes: MAHDIM_01490 or MAHDIM_02715 or MAHDIM_04840 or MAHDIM_07670 or MAHDIM_07930 or MAHDIM_08090 or MAHDIM_09415

12. beta-D-Glucosyl-2-coumarinate glucohydrolase, EC 3.2.1.21
   H2O + beta-D-Glucosyl-2-coumarinate -> beta-D-Glucose + 2-Coumarinate  (cytosol)
   Genes: MAHDIM_01490 or MAHDIM_02715 or MAHDIM_04840 or MAHDIM_07670 or MAHDIM_07930 or MAHDIM_08090 or MAHDIM_09415

13. beta-D-Glucosyl-2-coumarinate glucohydrolase, EC 3.2.1.21
   H2O + beta-D-Glucosyl-2-coumarinate -> 2-Coumarinate + ALPHA-D-GLUCOSE  (cytosol)
   Genes: MAHDIM_01490 or MAHDIM_02715 or MAHDIM_04840 or MAHDIM_07670 or MAHDIM_07930 or MAHDIM_08090 or MAHDIM_09415

14. 1,4-beta-D-Glucan glucohydrolase, EC 3.2.1.21
   H2O + Cellulose -> beta-D-Glucose  (cytosol)
   Genes: MAHDIM_01490 or MAHDIM_02715 or MAHDIM_04840 or MAHDIM_07670 or MAHDIM_07930 or MAHDIM_08090 or MAHDIM_09415

15. Extracellular cellulose degradation, EC 3.2.1.21
   499 H2O + Cellulose-e0 -> 500 D-Glucose  (extracellular space)
   Genes: MAHDIM_01490 or MAHDIM_02715 or MAHDIM_04840 or MAHDIM_07670 or MAHDIM_07930 or MAHDIM_08090 or MAHDIM_09415

Genes: MAHDIM_01490, MAHDIM_02715, MAHDIM_04840, MAHDIM_07670, MAHDIM_07930, MAHDIM_08090, MAHDIM_09415